Triacylglycerol Degradation TG(18:3(9Z,12Z,15Z)/20:0/18:3(9Z,12Z,15Z)) (SMP0013419, PW014283)

Organism: Arabidopsis thaliana
Category: Metabolic

Summary
In higher plants, the primary seed storage reserve is triacylglycerol rather than carbohydrates. Thus, triacylglycerol degradation is an important pathway from which plants obtain energy for growth. First, triacylglycerol lipase, an enzyme localized to the oil body (storage vacuole) membrane, catalyzes the conversion of a triglyceride into a 1,2-diglyceride. Second, the predicted enzyme diglyceride lipase (coloured orange in the image) is theorized to catalyze the conversion of a 1,2-diglyceride iinto a 2-acylglycerol. Third, a 2-acylglycerol is spontaneously converted into a 1-monoglyceride. Fourth, acylhydrolase catalyzes the conversion of a 1-monoglyceride into glycerol. Fifth, glycerol kinase catalyzes the conversion of glycerol into glycerol 3-phosphate. Sixth, glycerol-3-phosphate dehydrogenase (coloured dark green in the image), localized to the mitochondrial inner membrane, catalyzes the conversion of glycerol 3-phosphate into glycerone phosphate.

Steps
1. Water + TG(18:3(9Z,12Z,15Z)/20:0/18:3(9Z,12Z,15Z)) => Alpha-Linolenic acid + DG(18:3(9Z,12Z,15Z)/20:0/0:0) + Hydrogen Ion; enzyme: triacylglycerol lipase (SDP1); EC 3.1.1.3
2. Water + DG(18:3(9Z,12Z,15Z)/20:0/0:0) => MG(0:0/20:0/0:0) + Alpha-Linolenic acid + Hydrogen Ion; enzyme: diglyceride lipase (?); EC 3.1.1.34/3.1.1.79
3. MG(0:0/20:0/0:0) => MG(20:0/0:0/0:0); spontaneous
4. Water + MG(20:0/0:0/0:0) => Glycerol + Arachidic acid + Hydrogen Ion; enzyme: acylhydrolase (DSEL); EC 3.1.1.23
5. Glycerol + Adenosine triphosphate <=> Adenosine diphosphate + Hydrogen Ion + Glycerol 3-phosphate; enzyme: glycerol kinase (NHO1); EC 2.7.1.30
6. Transport: Glycerol 3-phosphate [Cytosol] => Glycerol 3-phosphate [Mitochondrial Inner Membrane]; transporter: glycerol 3-phosphate transporter (?)
7. Glycerol 3-phosphate + an electron-transfer quinone => Glycerone phosphate + electron-transfer quinol; enzyme: glycerol-3-phosphate dehydrogenase (SDP6); EC 1.1.5.3

Linked pathways
diacylglycerol and triacylglycerol biosynthesis via TG(18:3(9Z,12Z,15Z)/20:0/18:3(9Z,12Z,15Z))

Proteins
glycerol kinase (NHO1, Q9M8L4); acylhydrolase (DSEL, O49523); glycerol 3-phosphate transporter (?, Z0Z000); glycerol-3-phosphate dehydrogenase (SDP6, Q9SS48); diglyceride lipase (?, Z0Z000); triacylglycerol lipase (SDP1, Q9LZA6)

Metabolites
Adenosine diphosphate; Adenosine triphosphate; Alpha-Linolenic acid; Arachidic acid; DG(18:3(9Z,12Z,15Z)/20:0/0:0); Glycerol; Glycerol 3-phosphate; Glycerone phosphate; Hydrogen Ion; MG(0:0/20:0/0:0); MG(20:0/0:0/0:0); TG(18:3(9Z,12Z,15Z)/20:0/18:3(9Z,12Z,15Z)); Water; an electron-transfer quinone; electron-transfer quinol

References
PMID 22303259, PMID 21477884, PMID 14756771, PMID 12586344